Cardiolipin Biosynthesis CL(i-14:0/18:0/i-21:0/22:0) (PW242072)

Organism: Homo sapiens
Category: Metabolic

Description:
Cardiolipin (CL) is an important component of the inner mitochondrial membrane where it constitutes about 20% of the total lipid composition. It is essential for the optimal function of numerous enzymes that are involved in mitochondrial energy metabolism (Wikipedia). Cardiolipin biosynthesis occurs mainly in the mitochondria, but there also exists an alternative synthesis route for CDP-diacylglycerol that takes place in the endoplasmic reticulum. This second route may supplement this pathway. All membrane-localized enzymes are coloured dark green in the image. First, dihydroxyacetone phosphate (or glycerone phosphate) from glycolysis is used by the cytosolic enzyme glycerol-3-phosphate dehydrogenase [NAD(+)] to synthesize sn-glycerol 3-phosphate. Second, the mitochondrial outer membrane enzyme glycerol-3-phosphate acyltransferase esterifies an acyl-group to the sn-1 position of sn-glycerol 3-phosphate to form 1-acyl-sn-glycerol 3-phosphate (lysophosphatidic acid or LPA). Third, the enzyme 1-acyl-sn-glycerol-3-phosphate acyltransferase converts LPA into phosphatidic acid (PA or 1,2-diacyl-sn-glycerol 3-phosphate) by esterifying an acyl-group to the sn-2 position of the glycerol backbone. PA is then transferred to the inner mitochondrial membrane to continue cardiolipin synthesis. Fourth, magnesium-dependent phosphatidate cytidylyltransferase catalyzes the conversion of PA into CDP-diacylglycerol. Fifth, CDP-diacylglycerol--glycerol-3-phosphate 3-phosphatidyltransferase synthesizes phosphatidylglycerophosphate (PGP). Sixth, phosphatidylglycerophosphatase and protein-tyrosine phosphatase dephosphorylates PGP to form phosphatidylglycerol (PG). Last, cardiolipin synthase catalyzes the synthesis of cardiolipin by transferring a phosphatidyl group from a second CDP-diacylglycerol to PG. It requires a divalent metal cation cofactor.

Proteins:
Glycerol-3-phosphate dehydrogenase [NAD(+)], cytoplasmic (GPD1, P21695); 1-Acyl-sn-glycerol-3-phosphate acyltransferase epsilon (AGPAT5, Q9NUQ2); Phosphatidate cytidylyltransferase 2 (CDS2, O95674); CDP-diacylglycerol--glycerol-3-phosphate 3-phosphatidyltransferase, mitochondrial (PGS1, Q32NB8); Phosphatidylglycerophosphatase and protein-tyrosine phosphatase 1 (PTPMT1, Q8WUK0); Cardiolipin synthase (CRLS1, Q9UJA2); Glycerol-3-phosphate acyltransferase

Genes in the diagram:
GPAM

Metabolites:
Coenzyme A; Cytidine monophosphate; Cytidine triphosphate; Dihydroxyacetone phosphate; Glycerol 3-phosphate; Hydrogen Ion; Isotetradecanoyl-CoA; LysoPA(i-14:0/0:0); NAD; NADH; PG(16:0/16:0); Phosphate; Pyrophosphate; Stearoyl-CoA; Water

Reactions among these elements:
1. Dihydroxyacetone phosphate + NADH => Glycerol 3-phosphate + NAD; enzyme: Glycerol-3-phosphate dehydrogenase [NAD(+)], cytoplasmic (GPD1)
2. Isotetradecanoyl-CoA + Glycerol 3-phosphate => Coenzyme A + LysoPA(i-14:0/0:0); enzyme: Glycerol-3-phosphate acyltransferase (GPAM)

References:
PMID 16678169, PMID 21173190, PMID 22409430, PMID 18238778